AGORA2 Acinetobacter baumannii Ab33333: Glycine, serine, alanine, and threonine metabolism
Organism: Acinetobacter baumannii Ab33333
22 reactions and 27 genes.

1. Aminoacetone:Oxygen Oxidoreductase (Deaminating) (Flavin-Containing), EC 1.4.3.21, 1.4.3.4, 1.4.3.6
   ammonioacetone + H2O + O2 => Hydrogen peroxide + methylglyoxal + Ammonium  (cytosol)
   Genes: W9K_RS12235

2. aspartate kinase, irreversible
   L-aspartate + ATP => 4-Phospho-L-aspartate + ADP  (cytosol)
   Genes: 1168590.3.2421.peg

3. aspartate-semialdehyde dehydrogenase, EC 1.2.1.11
   L-Aspartate 4-semialdehyde + NADP+ + phosphate <=> 4-Phospho-L-aspartate + H+ + NADPH  (cytosol)
   Genes: 1168590.3.3161_2.peg

4. choline dehydrogenase, EC 1.1.1.-, 1.1.1.1
   Choline + NAD+ => betaine aldehyde + H+ + NADH  (cytosol)
   Genes: W9K_RS17495

5. betaine-aldehyde dehydrogenase, EC 1.2.1.8
   betaine aldehyde + H2O + NAD+ => glycine betaine + 2 H+ + NADH  (cytosol)
   Genes: W9K_RS17490

6. betaine-aldehyde dehydrogenase, EC 1.2.1.8
   betaine aldehyde + H2O + NADP+ => glycine betaine + 2 H+ + NADPH  (cytosol)
   Genes: W9K_RS17490

7. pro-D[c]:oxygen oxidoreductase (deaminating), EC 1.4.3.3
   O2 + D-proline => 1-pyrroline-2-carboxylate + Hydrogen peroxide + H+  (cytosol)
   Genes: W9K_RS15210

8. glycerate dehydrogenase, EC 1.1.1.29
   H+ + 3-hydroxypyruvate + NADH <=> D-glycerate + NAD+  (cytosol)
   Genes: W9K_RS10245

9. Glycerate dehydrogenase (NADP), EC 1.1.1.79, 1.1.1.81
   H+ + 3-hydroxypyruvate + NADPH <=> D-glycerate + NADP+  (cytosol)
   Genes: W9K_RS10245

10. homoserine dehydrogenase (NADH), EC 1.1.1.3
   L-homoserine + NAD+ <=> L-Aspartate 4-semialdehyde + H+ + NADH  (cytosol)
   Genes: 1168590.3.1841.peg or 1168590.3.3337.peg

11. homoserine dehydrogenase (NADPH), EC 1.1.1.3
   L-homoserine + NADP+ <=> L-Aspartate 4-semialdehyde + H+ + NADPH  (cytosol)
   Genes: 1168590.3.1841.peg or 1168590.3.3337.peg

12. homoserine kinase, EC 2.7.1.39
   ATP + L-homoserine => ADP + H+ + O-phosphonato-L-homoserine(2-)  (cytosol)
   Genes: 1168590.3.279_6.peg

13. Threonine Synthase, EC 4.2.3.1
   H2O + O-phosphonato-L-homoserine(2-) => phosphate + L-threonine  (cytosol)
   Genes: 1168590.3.3338.peg

14. L-Threonine Deaminase, EC 4.3.1.19
   L-threonine => 2-Oxobutanoate + Ammonium  (cytosol)
   Genes: 1168590.3.1581_3.peg or 1168590.3.685_2.peg

15. 3-Phospho-D-glycerateNAD+ 2-oxidoreductase, EC 1.1.1.95
   3-Phospho-D-glycerate + NAD+ <=> 3-phosphonatooxypyruvate(3-) + H+ + NADH  (cytosol)
   Genes: 1168590.3.1702.peg

16. Phosphoserine Transaminase, EC 2.6.1.52
   3-phosphonatooxypyruvate(3-) + L-glutamate => 2-Oxoglutarate + O-Phospho-L-serine  (cytosol)
   Genes: 1168590.3.864_2.peg

17. Phosphoserine Phosphatase (L-Serine), EC 3.1.3.3
   H2O + O-Phospho-L-serine => phosphate + L-serine  (cytosol)
   Genes: 1168590.3.135_4.peg or 1168590.3.3176_4.peg or 1168590.3.482_4.peg or 1168590.3.509_4.peg or 1168590.3.511_4.peg or 1168590.3.703_4.peg or 1168590.3.952_4.peg

18. Glycine Hydroxymethyltransferase, Reversible, EC 2.1.2.1
   L-serine + 5,6,7,8-Tetrahydrofolate <=> Glycine + H2O + 5,10-Methylenetetrahydrofolate  (cytosol)
   Genes: 1168590.3.1183.peg

19. glycine-cleavage complex, EC 1.4.4.2
   Glycine + H+ + Lipoylprotein => S-Aminomethyldihydrolipoylprotein + CO2  (cytosol)
   Genes: W9K_RS07920

20. glycine cleavage complex, EC 2.1.2.10
   S-Aminomethyldihydrolipoylprotein + 5,6,7,8-Tetrahydrofolate => Dihydrolipolprotein + 5,10-Methylenetetrahydrofolate + Ammonium  (cytosol)
   Genes: unknown gene and W9K_RS14010

21. glycine-cleavage complex, EC 1.8.1.4
   Dihydrolipolprotein + NAD+ => H+ + Lipoylprotein + NADH  (cytosol)
   Genes: W9K_RS06735 or (W9K_RS07920 and W9K_RS14010) or (W9K_RS14010 and unknown genes

22. d_Serine deaminase, EC 4.3.1.18
   D-serine => Ammonium + Pyruvate  (cytosol)
   Genes: W9K_RS17275